mycolate biosynthesis in Roseicyclus elongatus
Subsystem of Roseibacterium-elongatum (paromita98/RECONSTRUCTION-OF-GENOME-SCALE-METABOLIC-MODEL), a genome-scale metabolic model of Roseicyclus elongatus. It holds 66 reactions and 15 genes.

1. Propanoyl-CoA:carbon-dioxide ligase (ADP-forming) (rxn01355_c0), EC 6.4.1.3
   ATP + H2CO3 + Propionyl-CoA → Phosphate + H+ + ADP + D-methylmalonyl-CoA  (cytosol)
   Genes: (NZ_CP004372_1_184036_182570 or NZ_CP004372_1_273553_272018) and NZ_CP004372_1_268744_267011

2. Dodecanoyl-[acyl-carrier protein]:malonyl-CoA C-acyltransferase(decarboxylating, oxoacyl- and enoyl-reducing) (rxn05324_c0), EC 1.3.1.9
   H+ + NADH + (2E)-Dodecenoyl-[acp] → NAD + Dodecanoyl-ACP  (cytosol)
   Genes: NZ_CP004372_1_2339154_2339912 or NZ_CP004372_1_2574531_2573767 or NZ_CP004372_1_564918_566282 or NZ_CP004372_1_686405_685023

3. dodecanoyl-[acyl-carrier-protein]:malonyl-[acyl-carrier-protein] C-acyltransferase (decarboxylating) (rxn05345_c0), EC 2.3.1.179, 2.3.1.41
   H+ + Dodecanoyl-ACP + Malonyl-acyl-carrierprotein- → CO2 + 3-oxotetradecanoyl-acp + ACP  (cytosol)
   Genes: NZ_CP004372_1_2315392_2316636 or NZ_CP004372_1_2337921_2339135 or NZ_CP004372_1_2444544_2443573 or NZ_CP004372_1_2865011_2863818 or NZ_CP004372_1_564918_566282 or NZ_CP004372_1_686405_685023

4. (3R)-3-Hydroxytetradecanoyl-[acyl-carrier-protein]:NADP+ oxidoreductase (rxn05342_c0), EC 1.1.1.100
   NADP + HMA ⇌ H+ + NADPH + 3-oxotetradecanoyl-acp  (cytosol)
   Genes: NZ_CP004372_1_2314027_2314761 or NZ_CP004372_1_564918_566282 or NZ_CP004372_1_686405_685023

5. acetyl-CoA:[acyl-carrier-protein] S-acetyltransferase (rxn05349_c0), EC 2.3.1.180
   Acetyl-CoA + ACP ⇌ CoA + Acetyl-ACP  (cytosol)
   Genes: NZ_CP004372_1_2043467_2046484 or NZ_CP004372_1_2444544_2443573 or NZ_CP004372_1_564918_566282 or NZ_CP004372_1_686405_685023

6. Acyl-[acyl-carrier-protein]:malonyl-[acyl-carrier-protein] C-acyltransferase (decarboxylating) (rxn05347_c0), EC 2.3.1.179, 2.3.1.41
   H+ + Malonyl-acyl-carrierprotein- + Acetyl-ACP → CO2 + Acetoacetyl-ACP + ACP  (cytosol)
   Genes: NZ_CP004372_1_2315392_2316636 or NZ_CP004372_1_2337921_2339135 or NZ_CP004372_1_2444544_2443573 or NZ_CP004372_1_2865011_2863818 or NZ_CP004372_1_564918_566282 or NZ_CP004372_1_686405_685023

7. (3R)-3-Hydroxybutanoyl-[acyl-carrier protein]:NADP+ oxidoreductase (rxn05339_c0), EC 1.1.1.100
   NADP + (R)-3-Hydroxybutanoyl-[acyl-carrier protein] ⇌ H+ + NADPH + Acetoacetyl-ACP  (cytosol)
   Genes: NZ_CP004372_1_2314027_2314761 or NZ_CP004372_1_564918_566282 or NZ_CP004372_1_686405_685023

8. Malonyl-CoA:[acyl-carrier-protein] S-malonyltransferase (rxn05465_c0), EC 2.3.1.86
   Malonyl-CoA + ACP → CoA + Malonyl-acyl-carrierprotein-  (cytosol)
   Genes: NZ_CP004372_1_564918_566282 or NZ_CP004372_1_686405_685023

9. Octanoyl-[acyl-carrier protein]:malonyl-[acyl-carrier-protein] C-acyltransferase (decarboxylating) (rxn05343_c0), EC 2.3.1.179, 2.3.1.41
   H+ + Octanoyl-ACP + Malonyl-acyl-carrierprotein- → CO2 + 3-oxodecanoyl-acp + ACP  (cytosol)
   Genes: NZ_CP004372_1_2315392_2316636 or NZ_CP004372_1_2337921_2339135 or NZ_CP004372_1_2444544_2443573 or NZ_CP004372_1_2865011_2863818 or NZ_CP004372_1_564918_566282 or NZ_CP004372_1_686405_685023

10. (3R)-3-Hydroxydecanoyl-[acyl-carrier-protein]:NADP+ oxidoreductase (rxn05338_c0), EC 1.1.1.100
   H+ + NADPH + 3-oxodecanoyl-acp → NADP + (R)-3-Hydroxydecanoyl-[acyl-carrier protein]  (cytosol)
   Genes: NZ_CP004372_1_2314027_2314761 or NZ_CP004372_1_564918_566282 or NZ_CP004372_1_686405_685023

11. (3R)-3-Hydroxybutanoyl-[acyl-carrier-protein] hydro-lyase (rxn05333_c0), EC 2.3.1.86
   (R)-3-Hydroxydecanoyl-[acyl-carrier protein] ⇌ H2O + (2E)-Decenoyl-[acp]  (cytosol)
   Genes: NZ_CP004372_1_564918_566282 or NZ_CP004372_1_686405_685023

12. Decanoyl-[acyl-carrier protein]:malonyl-CoA C-acyltransferase(decarboxylating, oxoacyl- and enoyl-reducing) (rxn05327_c0), EC 1.3.1.9
   H+ + NADH + (2E)-Decenoyl-[acp] → NAD + Decanoyl-ACP  (cytosol)
   Genes: NZ_CP004372_1_2339154_2339912 or NZ_CP004372_1_2574531_2573767 or NZ_CP004372_1_564918_566282 or NZ_CP004372_1_686405_685023

13. Decanoyl-[acyl-carrier protein]:malonyl-[acyl-carrier-protein] C-acyltransferase (decarboxylating) (rxn05348_c0), EC 2.3.1.179, 2.3.1.41
   H+ + Decanoyl-ACP + Malonyl-acyl-carrierprotein- → CO2 + 3-oxododecanoyl-acp + ACP  (cytosol)
   Genes: NZ_CP004372_1_2315392_2316636 or NZ_CP004372_1_2337921_2339135 or NZ_CP004372_1_2444544_2443573 or NZ_CP004372_1_2865011_2863818 or NZ_CP004372_1_564918_566282 or NZ_CP004372_1_686405_685023

14. (3R)-3-Hydroxydodecanoyl-[acyl-carrier-protein]:NADP+ oxidoreductase (rxn05340_c0), EC 1.1.1.100
   NADP + D-3-Hydroxydodecanoyl-[acp] ⇌ H+ + NADPH + 3-oxododecanoyl-acp  (cytosol)
   Genes: NZ_CP004372_1_2314027_2314761 or NZ_CP004372_1_564918_566282 or NZ_CP004372_1_686405_685023

15. Tetradecanoyl-[acyl-carrier protein]:malonyl-[acyl-carrier-protein] C-acyltransferase (decarboxylating) (rxn05344_c0), EC 2.3.1.179, 2.3.1.41
   H+ + Myristoyl-ACP + Malonyl-acyl-carrierprotein- → CO2 + 3-oxohexadecanoyl-acp + ACP  (cytosol)
   Genes: NZ_CP004372_1_2315392_2316636 or NZ_CP004372_1_2337921_2339135 or NZ_CP004372_1_2444544_2443573 or NZ_CP004372_1_2865011_2863818 or NZ_CP004372_1_564918_566282 or NZ_CP004372_1_686405_685023

16. (3R)-3-Hydroxypalmitoyl-[acyl-carrier-protein]:NADP+ oxidoreductase (rxn05336_c0), EC 1.1.1.100
   NADP + R-3-hydroxypalmitoyl-acyl-carrierprotein- ⇌ H+ + NADPH + 3-oxohexadecanoyl-acp  (cytosol)
   Genes: NZ_CP004372_1_2314027_2314761 or NZ_CP004372_1_564918_566282 or NZ_CP004372_1_686405_685023

17. butyryl-[acyl-carrier protein]:malonyl-[acyl-carrier-protein] C-acyltransferase (decarboxylating) (rxn05346_c0), EC 2.3.1.179, 2.3.1.41
   H+ + Butyryl-ACP + Malonyl-acyl-carrierprotein- → CO2 + 3-Oxohexanoyl-[acp] + ACP  (cytosol)
   Genes: NZ_CP004372_1_2315392_2316636 or NZ_CP004372_1_2337921_2339135 or NZ_CP004372_1_2444544_2443573 or NZ_CP004372_1_2865011_2863818 or NZ_CP004372_1_564918_566282 or NZ_CP004372_1_686405_685023

18. (3R)-3-Hydroxyhexanoyl-[acyl-carrier-protein]:NADP+ oxidoreductase (rxn05337_c0), EC 1.1.1.100
   NADP + D-3-Hydroxyhexanoyl-[acp] ⇌ H+ + NADPH + 3-Oxohexanoyl-[acp]  (cytosol)
   Genes: NZ_CP004372_1_2314027_2314761 or NZ_CP004372_1_564918_566282 or NZ_CP004372_1_686405_685023

19. hexanoyl-[acyl-carrier protein]:malonyl-[acyl-carrier-protein] C-acyltransferase (decarboxylating) (rxn05350_c0), EC 2.3.1.179, 2.3.1.41
   H+ + Hexanoyl-ACP + Malonyl-acyl-carrierprotein- → CO2 + 3-oxooctanoyl-acp + ACP  (cytosol)
   Genes: NZ_CP004372_1_2315392_2316636 or NZ_CP004372_1_2337921_2339135 or NZ_CP004372_1_2444544_2443573 or NZ_CP004372_1_2865011_2863818 or NZ_CP004372_1_564918_566282 or NZ_CP004372_1_686405_685023

20. (3R)-3-Hydroxyoctanoyl-[acyl-carrier-protein]:NADP+ oxidoreductase (rxn05341_c0), EC 1.1.1.100
   NADP + (R)-3-Hydroxyoctanoyl-[acyl-carrier protein] ⇌ H+ + NADPH + 3-oxooctanoyl-acp  (cytosol)
   Genes: NZ_CP004372_1_2314027_2314761 or NZ_CP004372_1_564918_566282 or NZ_CP004372_1_686405_685023

21. 3-oxoacyl-[acyl-carrier-protein] synthase (n-C12:1) (rxn07997_c0), EC 2.3.1.179, 2.3.1.41
   H+ + Malonyl-acyl-carrierprotein- + cis-dec-3-enoyl-[acyl-carrier protein] → CO2 + ACP + 3-oxo-cis-dodec-5-enoyl-[acyl-carrier protein]  (cytosol)
   Genes: NZ_CP004372_1_2315392_2316636 or NZ_CP004372_1_2337921_2339135 or NZ_CP004372_1_2865011_2863818

22. 3-oxoacyl-[acyl-carrier-protein] reductase (n-C12:1) (rxn07987_c0), EC 1.1.1.100
   H+ + NADPH + 3-oxo-cis-dodec-5-enoyl-[acyl-carrier protein] ⇌ NADP + (R)-3-hydroxy-cis-dodec-5-enoyl-[acyl-carrier protein]  (cytosol)
   Genes: NZ_CP004372_1_2314027_2314761

23. 3-hydroxyacyl-[acyl-carrier-protein] dehydratase (n-C12:1) (rxn07976_c0), EC 4.2.1.59, 4.2.1.58, 4.2.1.60, 4.2.1.61
   (R)-3-hydroxy-cis-dodec-5-enoyl-[acyl-carrier protein] → H2O + trans-3-cis-5-dodecenoyl-[acyl-carrier protein]  (cytosol)

24. enoyl-[acyl-carrier-protein] reductase (NADH) (n-C12:1) (rxn08386_c0), EC 1.3.1.9
   H+ + NADH + trans-3-cis-5-dodecenoyl-[acyl-carrier protein] ⇌ NAD + cis-dodec-5-enoyl-[acyl-carrier protein]  (cytosol)
   Genes: NZ_CP004372_1_2339154_2339912 or NZ_CP004372_1_2574531_2573767

25. 3-oxoacyl-[acyl-carrier-protein] synthase (n-C14:1) (rxn07998_c0), EC 2.3.1.179, 2.3.1.41
   H+ + Malonyl-acyl-carrierprotein- + cis-dodec-5-enoyl-[acyl-carrier protein] → CO2 + ACP + 3-oxo-cis-myristol-7-eoyl-[acyl-carrier protein]  (cytosol)
   Genes: NZ_CP004372_1_2315392_2316636 or NZ_CP004372_1_2337921_2339135 or NZ_CP004372_1_2865011_2863818

26. 3-oxoacyl-[acyl-carrier-protein] reductase (n-C14:1) (rxn07989_c0), EC 1.1.1.100
   H+ + NADPH + 3-oxo-cis-myristol-7-eoyl-[acyl-carrier protein] ⇌ NADP + (R)-3-hydroxy-cis-myristol-7-eoyl-[acyl-carrier protein]  (cytosol)
   Genes: NZ_CP004372_1_2314027_2314761

27. 3-hydroxyacyl-[acyl-carrier-protein] dehydratase (n-C14:1) (rxn07977_c0), EC 4.2.1.59, 4.2.1.58, 4.2.1.60, 4.2.1.61
   (R)-3-hydroxy-cis-myristol-7-eoyl-[acyl-carrier protein] → H2O + trans-3-cis-7-myristoleoyl-[acyl-carrier protein]  (cytosol)

28. enoyl-[acyl-carrier-protein] reductase (NADH) (n-C14:1) (rxn08390_c0), EC 1.3.1.9
   H+ + NADH + trans-3-cis-7-myristoleoyl-[acyl-carrier protein] ⇌ NAD + Tetradecenoyl-ACP  (cytosol)
   Genes: NZ_CP004372_1_2339154_2339912 or NZ_CP004372_1_2574531_2573767

29. 3-oxoacyl-[acyl-carrier-protein] synthase (n-C16:1) (rxn08000_c0), EC 2.3.1.179, 2.3.1.41
   H+ + Malonyl-acyl-carrierprotein- + Tetradecenoyl-ACP → CO2 + ACP + 3-oxo-cis-palm-9-eoyl-[acyl-carrier protein]  (cytosol)
   Genes: NZ_CP004372_1_2315392_2316636 or NZ_CP004372_1_2337921_2339135 or NZ_CP004372_1_2865011_2863818

30. 3-oxoacyl-[acyl-carrier-protein] reductase (n-C16:1) (rxn07991_c0), EC 1.1.1.100
   H+ + NADPH + 3-oxo-cis-palm-9-eoyl-[acyl-carrier protein] ⇌ NADP + (R)-3-hydroxy-cis-palm-9-eoyl-[acyl-carrier protein]  (cytosol)
   Genes: NZ_CP004372_1_2314027_2314761

31. 3-hydroxyacyl-[acyl-carrier-protein] dehydratase (n-C16:1) (rxn07978_c0), EC 4.2.1.59, 4.2.1.58, 4.2.1.60, 4.2.1.61
   (R)-3-hydroxy-cis-palm-9-eoyl-[acyl-carrier protein] → H2O + trans-3-cis-9-palmitoleoyl-[acyl-carrier protein]  (cytosol)

32. enoyl-[acyl-carrier-protein] reductase (NADH) (n-C16:1) (rxn08394_c0), EC 1.3.1.9
   H+ + NADH + trans-3-cis-9-palmitoleoyl-[acyl-carrier protein] ⇌ NAD + Hexadecenoyl-ACP  (cytosol)
   Genes: NZ_CP004372_1_2339154_2339912 or NZ_CP004372_1_2574531_2573767

33. 3-oxoacyl-[acyl-carrier-protein] synthase (n-C18:1) (rxn08002_c0), EC 2.3.1.179, 2.3.1.41
   H+ + Malonyl-acyl-carrierprotein- + Hexadecenoyl-ACP → CO2 + ACP + 3-oxo-cis-vacc-11-enoyl-[acyl-carrier protein]  (cytosol)
   Genes: NZ_CP004372_1_2315392_2316636 or NZ_CP004372_1_2337921_2339135 or NZ_CP004372_1_2865011_2863818

34. 3-oxoacyl-[acyl-carrier-protein] reductase (n-C18:1) (rxn07993_c0), EC 1.1.1.100
   H+ + NADPH + 3-oxo-cis-vacc-11-enoyl-[acyl-carrier protein] ⇌ NADP + (R)-3-hydroxy-cis-vacc-11-enoyl-[acyl-carrier protein]  (cytosol)
   Genes: NZ_CP004372_1_2314027_2314761

35. 3-hydroxyacyl-[acyl-carrier-protein] dehydratase (n-C18:1) (rxn07980_c0), EC 4.2.1.59, 4.2.1.58, 4.2.1.60, 4.2.1.61
   (R)-3-hydroxy-cis-vacc-11-enoyl-[acyl-carrier protein] → H2O + trans-3-cis-11-vacceoyl-[acyl-carrier protein]  (cytosol)

36. enoyl-[acyl-carrier-protein] reductase (NADH) (n-C18:1) (rxn08398_c0), EC 1.3.1.9
   H+ + NADH + trans-3-cis-11-vacceoyl-[acyl-carrier protein] ⇌ NAD + Octadecenoyl-ACP  (cytosol)
   Genes: NZ_CP004372_1_2339154_2339912 or NZ_CP004372_1_2574531_2573767

37. 3-oxoacyl-[acyl-carrier-protein] synthase (n-C18:0) (rxn08001_c0), EC 2.3.1.179, 2.3.1.41
   H+ + Malonyl-acyl-carrierprotein- + Palmitoyl-ACP → CO2 + ACP + 3-Oxooctadecanoyl-[acyl-carrier protein]  (cytosol)
   Genes: NZ_CP004372_1_2315392_2316636 or NZ_CP004372_1_2337921_2339135 or NZ_CP004372_1_2865011_2863818

38. 3-oxoacyl-[acyl-carrier-protein] reductase (n-C18:0) (rxn07992_c0), EC 1.1.1.100
   H+ + NADPH + 3-Oxooctadecanoyl-[acyl-carrier protein] ⇌ NADP + R-3-Hydroxyoctadecanoyl-acyl-carrierprotein-  (cytosol)
   Genes: NZ_CP004372_1_2314027_2314761

39. 3-hydroxyacyl-[acyl-carrier-protein] dehydratase (n-C18:0) (rxn07979_c0), EC 4.2.1.59, 4.2.1.58, 4.2.1.60, 4.2.1.61
   R-3-Hydroxyoctadecanoyl-acyl-carrierprotein- → H2O + trans-octadec-2-enoyl-[acyl-carrier protein]  (cytosol)

40. b-ketoacyl synthetase (Iso-C14:0) (rxn13667_c0), EC 2.3.1.179, 2.3.1.41
   12 H+ + 8 NADPH + 4 Malonyl-acyl-carrierprotein- + Iso-C6:0 ACP → 4 H2O + 4 CO2 + 8 NADP + 4 ACP + Iso-C14:0 ACP  (cytosol)
   Genes: NZ_CP004372_1_2315392_2316636 or NZ_CP004372_1_2337921_2339135 or NZ_CP004372_1_2865011_2863818

41. b-ketoacyl synthetase (Iso-C15:0) (rxn13668_c0), EC 2.3.1.179, 2.3.1.41
   12 H+ + 8 NADPH + 4 Malonyl-acyl-carrierprotein- + Iso-C7:0 ACP → 4 H2O + 4 CO2 + 8 NADP + 4 ACP + iso-C15:0 ACP  (cytosol)
   Genes: NZ_CP004372_1_2315392_2316636 or NZ_CP004372_1_2337921_2339135 or NZ_CP004372_1_2865011_2863818

42. b-ketoacyl synthetase (C15:0) (rxn13669_c0), EC 2.3.1.179, 2.3.1.41
   15 H+ + 10 NADPH + 5 Malonyl-acyl-carrierprotein- + Fatty Acid (n-C5:0 ACP) → 5 H2O + 5 CO2 + 10 NADP + 5 ACP + pentadecanoyl-ACP (n-C15:0ACP)  (cytosol)
   Genes: NZ_CP004372_1_2315392_2316636 or NZ_CP004372_1_2337921_2339135 or NZ_CP004372_1_2865011_2863818

43. b-ketoacyl synthetase (Iso-C16:0) (rxn13671_c0), EC 2.3.1.179, 2.3.1.41
   15 H+ + 10 NADPH + 5 Malonyl-acyl-carrierprotein- + Iso-C6:0 ACP → 5 H2O + 5 CO2 + 10 NADP + 5 ACP + Iso-C16:0 ACP  (cytosol)
   Genes: NZ_CP004372_1_2315392_2316636 or NZ_CP004372_1_2337921_2339135 or NZ_CP004372_1_2865011_2863818

44. b-ketoacyl synthetase (C17:0) (rxn13673_c0), EC 2.3.1.179, 2.3.1.41
   18 H+ + 12 NADPH + 6 Malonyl-acyl-carrierprotein- + Fatty Acid (n-C5:0 ACP) → 6 H2O + 6 CO2 + 12 NADP + 6 ACP + heptadecanoyl-ACP (n-C17:0ACP)  (cytosol)
   Genes: NZ_CP004372_1_2315392_2316636 or NZ_CP004372_1_2337921_2339135 or NZ_CP004372_1_2865011_2863818

45. MALONYL-ACPDECARBOX-RXN (rxn27984_c0), EC 2.3.1.179, 2.3.1.41
   H+ + Malonyl-acyl-carrierprotein- → CO2 + Acetyl-ACP  (cytosol)
   Genes: NZ_CP004372_1_2315392_2316636 or NZ_CP004372_1_2337921_2339135 or NZ_CP004372_1_2865011_2863818

46. (3R)-3-Hydroxybutanoyl-[acyl-carrier-protein] hydro-lyase (rxn05329_c0), EC 4.2.1.59, 4.2.1.58, 4.2.1.60, 4.2.1.61
   (R)-3-Hydroxybutanoyl-[acyl-carrier protein] → H2O + But-2-enoyl-[acyl-carrier protein]  (cytosol)

47. Butyryl-[acyl-carrier protein]:malonyl-CoA C-acyltransferase(decarboxylating, oxoacyl- and enoyl-reducing) (rxn05322_c0), EC 1.3.1.9
   H+ + NADH + But-2-enoyl-[acyl-carrier protein] → NAD + Butyryl-ACP  (cytosol)
   Genes: NZ_CP004372_1_2339154_2339912 or NZ_CP004372_1_2574531_2573767 or NZ_CP004372_1_564918_566282 or NZ_CP004372_1_686405_685023

48. 3-hydroxyacyl-[acyl-carrier-protein] dehydratase (n-C4:0) (rxn07981_c0), EC 4.2.1.59, 4.2.1.58, 4.2.1.60, 4.2.1.61
   (R)-3-Hydroxyacyl-[acyl-carrier protein] ⇌ H2O + But-2-enoyl-[acyl-carrier protein]  (cytosol)

49. (3R)-3-Hydroxybutanoyl-[acyl-carrier-protein] hydro-lyase (rxn05330_c0), EC 2.3.1.86
   D-3-Hydroxyhexanoyl-[acp] ⇌ H2O + (2E)-Hexenoyl-[acp]  (cytosol)
   Genes: NZ_CP004372_1_564918_566282 or NZ_CP004372_1_686405_685023

50. Hexanoyl-[acyl-carrier protein]:malonyl-CoA C-acyltransferase(decarboxylating, oxoacyl- and enoyl-reducing) (rxn05326_c0), EC 1.3.1.9
   H+ + NADH + (2E)-Hexenoyl-[acp] → NAD + Hexanoyl-ACP  (cytosol)
   Genes: NZ_CP004372_1_2339154_2339912 or NZ_CP004372_1_2574531_2573767 or NZ_CP004372_1_564918_566282 or NZ_CP004372_1_686405_685023

51. (3R)-3-Hydroxypalmitoyl-[acyl-carrier-protein] hydro-lyase (rxn05332_c0), EC 2.3.1.86
   R-3-hydroxypalmitoyl-acyl-carrierprotein- ⇌ H2O + (2E)-Hexadecenoyl-[acp]  (cytosol)
   Genes: NZ_CP004372_1_564918_566282 or NZ_CP004372_1_686405_685023

52. Hexadecanoyl-[acyl-carrier protein]:malonyl-CoA C-acyltransferase(decarboxylating, oxoacyl- and enoyl-reducing) (rxn05328_c0), EC 1.3.1.9
   H+ + NADH + (2E)-Hexadecenoyl-[acp] → NAD + hexadecanoyl-acp  (cytosol)
   Genes: NZ_CP004372_1_2339154_2339912 or NZ_CP004372_1_2574531_2573767 or NZ_CP004372_1_564918_566282 or NZ_CP004372_1_686405_685023

53. trans hexadecenoyl-[acp] reductase (rxn08392_c0), EC 1.3.1.9
   H+ + NADH + (2E)-Hexadecenoyl-[acp] → NAD + Palmitoyl-ACP  (cytosol)
   Genes: NZ_CP004372_1_2339154_2339912 or NZ_CP004372_1_2574531_2573767

54. (3R)-3-Hydroxybutanoyl-[acyl-carrier-protein] hydro-lyase (rxn05334_c0), EC 2.3.1.86
   (R)-3-Hydroxyoctanoyl-[acyl-carrier protein] → H2O + (2E)-Octenoyl-[acp]  (cytosol)
   Genes: NZ_CP004372_1_564918_566282 or NZ_CP004372_1_686405_685023

55. Octanoyl-[acyl-carrier protein]:malonyl-CoA C-acyltransferase(decarboxylating, oxoacyl- and enoyl-reducing) (rxn05325_c0), EC 1.3.1.9
   H+ + NADH + (2E)-Octenoyl-[acp] → NAD + Octanoyl-ACP  (cytosol)
   Genes: NZ_CP004372_1_2339154_2339912 or NZ_CP004372_1_2574531_2573767 or NZ_CP004372_1_564918_566282 or NZ_CP004372_1_686405_685023

56. (3R)-3-Hydroxypalmitoyl-[acyl-carrier-protein] hydro-lyase (rxn05335_c0), EC 2.3.1.86
   HMA ⇌ H2O + (2E)-Tetradecenoyl-[acp]  (cytosol)
   Genes: NZ_CP004372_1_564918_566282 or NZ_CP004372_1_686405_685023

57. Tetradecanoyl-[acyl-carrier protein]:malonyl-CoA C-acyltransferase(decarboxylating, oxoacyl- and enoyl-reducing) (rxn05323_c0), EC 1.3.1.9
   H+ + NADH + (2E)-Tetradecenoyl-[acp] → NAD + Myristoyl-ACP  (cytosol)
   Genes: NZ_CP004372_1_2339154_2339912 or NZ_CP004372_1_2574531_2573767 or NZ_CP004372_1_564918_566282 or NZ_CP004372_1_686405_685023

58. acyl-[acyl-carrier-protein]:NAD+ oxidoreductase (rxn05994_c0), EC 1.3.1.9
   H+ + NADH + trans-2,3-Dehydroacyl-[acyl-carrier protein] → NAD + Acyl-[acyl-carrier protein]  (cytosol)
   Genes: NZ_CP004372_1_2339154_2339912 or NZ_CP004372_1_2574531_2573767

59. S-Adenosyl-L-methionine:unsaturated-phospholipid methyltransferase (cyclizing) (rxn06373_c0), EC 2.1.1.79
   S-Adenosyl-L-methionine + Phospholipid olefinic fatty acid → H+ + S-Adenosyl-homocysteine + Phospholipid cyclopropane fatty acid  (cytosol)
   Genes: NZ_CP004372_1_246457_247671 or NZ_CP004372_1_2648987_2650246

60. (3R)-3-Hydroxypalmitoyl-[acyl-carrier protein] hydro-lyase (rxn06698_c0), EC 4.2.1.59, 4.2.1.58, 4.2.1.60, 4.2.1.61
   R-3-hydroxypalmitoyl-acyl-carrierprotein- ⇌ H2O + 2-Hexadecenoyl-[acyl-carrier protein]  (cytosol)

61. rxn07579 (rxn07579_c0), EC 1.3.1.9
   H+ + NADH + (2E)-Octadecenoyl-[acp] → NAD + Stearoyl-[acyl-carrier protein]  (cytosol)
   Genes: NZ_CP004372_1_2339154_2339912 or NZ_CP004372_1_2574531_2573767

62. cyclopropane fatty acid synthase (Phosphatidylethanolamine, n-C16:0) (rxn08206_c0), EC 2.1.1.79
   2 S-Adenosyl-L-methionine + phosphatidylethanolamine dihexadec-9enoyl → 3 H+ + 2 S-Adenosyl-homocysteine + cyclopropane phosphatidylethanolamine dihexadec-9,10-cyclo-anoyl  (cytosol)
   Genes: NZ_CP004372_1_246457_247671 or NZ_CP004372_1_2648987_2650246

63. cyclopropane fatty acid synthase (Phosphatidylglycerol, n-C16:0) (rxn08207_c0), EC 2.1.1.79
   2 S-Adenosyl-L-methionine + Phosphatidylglycerol dihexadec-9-enoyl → 2 H+ + 2 S-Adenosyl-homocysteine + cyclopropane phosphatidylglycerol dihexadec-9,10-cyclo-anoyl  (cytosol)
   Genes: NZ_CP004372_1_246457_247671 or NZ_CP004372_1_2648987_2650246

64. cyclopropane fatty acid synthase (Phosphatidylethanolamine, n-C18:0) (rxn08208_c0), EC 2.1.1.79
   2 S-Adenosyl-L-methionine + phosphatidylethanolamine dioctadec-11-enoyl → 3 H+ + 2 S-Adenosyl-homocysteine + cyclopropane phosphatidylethanolamine dioctadec-11,12-cyclo-anoyl  (cytosol)
   Genes: NZ_CP004372_1_246457_247671 or NZ_CP004372_1_2648987_2650246

65. cyclopropane fatty acid synthase (Phosphatidylglycerol, n-C18:0) (rxn08209_c0), EC 2.1.1.79
   2 S-Adenosyl-L-methionine + Phosphatidylglycerol dioctadec-11-enoyl → 2 H+ + 2 S-Adenosyl-homocysteine + cyclopropane phosphatidylglycerol dioctadec-11,12-cyclo-anoyl  (cytosol)
   Genes: NZ_CP004372_1_246457_247671 or NZ_CP004372_1_2648987_2650246

66. butanoyl-CoA:carbon-dioxide ligase (ADP-forming) (rxn14157_c0), EC 6.4.1.3
   4 H+ + ATP + H2CO3 + Butyryl-CoA → Phosphate + ADP + Ethylmalonyl-CoA  (cytosol)
   Genes: (NZ_CP004372_1_184036_182570 or NZ_CP004372_1_273553_272018) and NZ_CP004372_1_268744_267011